Cardiolipin Biosynthesis CL(20:3(11Z,14Z,17Z)/18:0/16:0/14:0) (SMP0318603)

Organism: Mus musculus
Category: Metabolite Pathway / Metabolic

Reactions among these elements
1. Dihydroxyacetone phosphate + NADH => Glycerol 3-phosphate + NAD; catalyst: Glycerol-3-phosphate dehydrogenase [NAD(+)], cytoplasmic (Gpd1)

Proteins
Glycerol-3-phosphate dehydrogenase [NAD(+)], cytoplasmic (Gpd1, P13707); Glycerol-3-phosphate dehydrogenase [NAD(+)], cytoplasmic (Gpd1, Q5DTS5); 1-Acyl-sn-glycerol-3-phosphate acyltransferase epsilon (Agpat5, Q9D1E8); 1-acyl-sn-glycerol-3-phosphate acyltransferase epsilon (Agpat5, Q8CGN6); Phosphatidate cytidylyltransferase 2 (Cds2, Q99L43); Phosphatidate cytidylyltransferase 2 (Cds2, Q6NSU1); CDP-diacylglycerol--glycerol-3-phosphate 3-phosphatidyltransferase, mitochondrial (Pgs1, Q8BHF7); CDP-diacylglycerol--glycerol-3-phosphate 3-phosphatidyltransferase, mitochondrial (Pgs1, Q8R4R7); Phosphatidylglycerophosphatase and protein-tyrosine phosphatase 1 (Ptpmt1, Q66GT5); Phosphatidylglycerophosphatase and protein-tyrosine phosphatase 1 (Ptpmt1, Q9D622); Glycerol-3-phosphate acyltransferase; Cardiolipin synthase

Genes in the diagram
Gpam, Crls1

Metabolites
CDP-DG(16:0/14:0); Coenzyme A; Cytidine monophosphate; Cytidine triphosphate; Dihydroxyacetone phosphate; Eicosatrienoyl-CoA; Glycerol 3-phosphate; Hydrogen Ion; NAD; NADH; PG(16:0/16:0); Phosphate; Pyrophosphate; Stearoyl-CoA; Water

Summary
Cardiolipin (CL) is an important component of the inner mitochondrial membrane where it constitutes about 20% of the total lipid composition. It is essential for the optimal function of numerous enzymes that are involved in mitochondrial energy metabolism (Wikipedia). Cardiolipin biosynthesis occurs mainly in the mitochondria, but there also exists an alternative synthesis route for CDP-diacylglycerol that takes place in the endoplasmic reticulum. This second route may supplement this pathway. All membrane-localized enzymes are coloured dark green in the image. First, dihydroxyacetone phosphate (or glycerone phosphate) from glycolysis is used by the cytosolic enzyme glycerol-3-phosphate dehydrogenase [NAD(+)] to synthesize sn-glycerol 3-phosphate. Second, the mitochondrial outer membrane enzyme glycerol-3-phosphate acyltransferase esterifies an acyl-group to the sn-1 position of sn-glycerol 3-phosphate to form 1-acyl-sn-glycerol 3-phosphate (lysophosphatidic acid or LPA). Third, the enzyme 1-acyl-sn-glycerol-3-phosphate acyltransferase converts LPA into phosphatidic acid (PA or 1,2-diacyl-sn-glycerol 3-phosphate) by esterifying an acyl-group to the sn-2 position of the glycerol backbone. PA is then transferred to the inner mitochondrial membrane to continue cardiolipin synthesis. Fourth, magnesium-dependent phosphatidate cytidylyltransferase catalyzes the conversion of PA into CDP-diacylglycerol. Fifth, CDP-diacylglycerol--glycerol-3-phosphate 3-phosphatidyltransferase synthesizes phosphatidylglycerophosphate (PGP). Sixth, phosphatidylglycerophosphatase and protein-tyrosine phosphatase dephosphorylates PGP to form phosphatidylglycerol (PG). Last, cardiolipin synthase catalyzes the synthesis of cardiolipin by transferring a phosphatidyl group from a second CDP-diacylglycerol to PG. It requires a divalent metal cation cofactor.

References
PMID 3027100, PMID 3755721, PMID 3015943, PMID 1721057, PMID 16682971, PMID 16141072